# Peroxisome - Variovorax sp. PAMC 28711
KEGG pathway vaa04146
Organism: Variovorax sp. PAMC 28711 (Prokaryotes > Bacteria > Betaproteobacteria > Variovorax)
Derived from the reference map by orthology, which does not show that the pathway is active here.
Class: Cellular Processes > Transport and catabolism

Genes
AX767_04920: hypothetical protein [K01897; EC 6.2.1.3]
AX767_07095: acyl-CoA synthetase [K01897; EC 6.2.1.3]
AX767_07945: long-chain fatty acid--CoA ligase [K01897; EC 6.2.1.3]
AX767_08370: AMP-dependent synthetase [K01897; EC 6.2.1.3]
AX767_11705: dicarboxylate--CoA ligase PimA [K01897; EC 6.2.1.3]
AX767_11750: long-chain fatty acid--CoA ligase [K01897; EC 6.2.1.3]
AX767_13140: long-chain fatty acid--CoA ligase [K01897; EC 6.2.1.3]
AX767_16555: long-chain acyl-CoA synthetase [K01897; EC 6.2.1.3]
AX767_17410: hypothetical protein [K01897; EC 6.2.1.3]
AX767_17515: AMP-dependent synthetase [K01897; EC 6.2.1.3]
AX767_19120: dicarboxylate--CoA ligase PimA [K01897; EC 6.2.1.3]
AX767_20040: dicarboxylate--CoA ligase PimA [K01897; EC 6.2.1.3]
AX767_13860: isocitrate dehydrogenase [K00031; EC 1.1.1.42]
AX767_19075: isocitrate dehydrogenase (NADP(+)) [K00031; EC 1.1.1.42]
AX767_12240: 3-hydroxy-3-methylglutaryl-CoA lyase [K01640; EC 4.1.3.4]
AX767_13345: hydroxymethylglutaryl-CoA lyase [K01640; EC 4.1.3.4]
AX767_16675: 3-hydroxy-3-methylglutaryl-CoA lyase [K01640; EC 4.1.3.4]
AX767_20560: hydroxymethylglutaryl-CoA lyase [K01640; EC 4.1.3.4]
katE (AX767_12440): catalase HPII [K03781; EC 1.11.1.6]
AX767_03255: superoxide dismutase [K04565; EC 1.15.1.1]
AX767_19055: superoxide dismutase [K04564; EC 1.15.1.1]
